Fatty acid elongation in Aciduliprofundum boonei (strain DSM 19572 / T469)
Subsystem of Path2Models BMID000000141963, a genome-scale metabolic model of Aciduliprofundum boonei (strain DSM 19572 / T469). It holds 1 reaction and 1 gene.
The model assigns no subsystems; reactions are grouped by the KEGG pathway of their KEGG reaction, so a group may be only a fragment of its pathway. Arrows are two-way because the pipeline did not curate directions.

reaction | equation | compartment | EC | gene rule | PMID
MNXR343_i: butanoyl-CoA:acetyl-CoA C-butanoyltransferase | CoA + 3-oxohexanoyl-CoA <=> acetyl-CoA(4-) + butanoyl-CoA | intracellular | 2.3.1.155, 2.3.1.16, 2.3.1.9 | ABOO_RS01710 [Aboo_0339] | -